Lu2021-Genome scale metabolic models for yeast species of clade Pichiaceae (rpazuki/Organisms-Of-Interest): Endocytosis
Organism: an organism or community that the file does not name
24 reactions and 2 genes.

- ATP + 1-phosphatidyl-1D-myo-inositol 4-phosphate (1-16:0, 2-16:1) => ADP + H+ + 1-phosphatidyl-1D-myo-inositol 4,5-bisphosphate (1-16:0, 2-16:1) in the nucleus. PI 4-P 5-kinase (1-16:0, 2-16:1), nucleus (EC 2.7.1.68), encoded by YDR208W. PMID 22345606.
- ATP + 1-phosphatidyl-1D-myo-inositol 4-phosphate (1-16:1, 2-16:1) => ADP + H+ + 1-phosphatidyl-1D-myo-inositol 4,5-bisphosphate (1-16:1, 2-16:1) in the nucleus. PI 4-P 5-kinase (1-16:1, 2-16:1), nucleus (EC 2.7.1.68), encoded by YDR208W. PMID 22345606.
- ATP + 1-phosphatidyl-1D-myo-inositol 4-phosphate (1-18:0, 2-16:1) => ADP + H+ + 1-phosphatidyl-1D-myo-inositol 4,5-bisphosphate (1-18:0, 2-16:1) in the nucleus. PI 4-P 5-kinase (1-18:0, 2-16:1), nucleus (EC 2.7.1.68), encoded by YDR208W. PMID 22345606.
- ATP + 1-phosphatidyl-1D-myo-inositol 4-phosphate (1-18:1, 2-16:1) => ADP + H+ + 1-phosphatidyl-1D-myo-inositol 4,5-bisphosphate (1-18:1, 2-16:1) in the nucleus. PI 4-P 5-kinase (1-18:1, 2-16:1), nucleus (EC 2.7.1.68), encoded by YDR208W. PMID 22345606.
- ATP + 1-phosphatidyl-1D-myo-inositol 4-phosphate (1-16:0, 2-18:1) => ADP + H+ + 1-phosphatidyl-1D-myo-inositol 4,5-bisphosphate (1-16:0, 2-18:1) in the nucleus. PI 4-P 5-kinase (1-16:0, 2-18:1), nucleus (EC 2.7.1.68), encoded by YDR208W. PMID 22345606.
- ATP + 1-phosphatidyl-1D-myo-inositol 4-phosphate (1-16:1, 2-18:1) => ADP + H+ + 1-phosphatidyl-1D-myo-inositol 4,5-bisphosphate (1-16:1, 2-18:1) in the nucleus. PI 4-P 5-kinase (1-16:1, 2-18:1), nucleus (EC 2.7.1.68), encoded by YDR208W. PMID 22345606.
- ATP + 1-phosphatidyl-1D-myo-inositol 4-phosphate (1-18:0, 2-18:1) => ADP + H+ + 1-phosphatidyl-1D-myo-inositol 4,5-bisphosphate (1-18:0, 2-18:1) in the nucleus. PI 4-P 5-kinase (1-18:0, 2-18:1), nucleus (EC 2.7.1.68), encoded by YDR208W. PMID 22345606.
- ATP + 1-phosphatidyl-1D-myo-inositol 4-phosphate (1-18:1, 2-18:1) => ADP + H+ + 1-phosphatidyl-1D-myo-inositol 4,5-bisphosphate (1-18:1, 2-18:1) in the nucleus. PI 4-P 5-kinase (1-18:1, 2-18:1), nucleus (EC 2.7.1.68), encoded by YDR208W. PMID 22345606.
- ATP + 1-phosphatidyl-1D-myo-inositol 4-phosphate (1-16:0, 2-16:1) => H+ + ADP + 1-phosphatidyl-1D-myo-inositol 4,5-bisphosphate (1-16:0, 2-16:1) in the cell envelope. PI 4-P 5-kinase (1-16:0, 2-16:1), cell envelope (EC 2.7.1.68), encoded by YDR208W. PMID 22345606.
- ATP + 1-phosphatidyl-1D-myo-inositol 4-phosphate (1-16:1, 2-16:1) => H+ + ADP + 1-phosphatidyl-1D-myo-inositol 4,5-bisphosphate (1-16:1, 2-16:1) in the cell envelope. PI 4-P 5-kinase (1-16:1, 2-16:1), cell envelope (EC 2.7.1.68), encoded by YDR208W. PMID 22345606.
- ATP + 1-phosphatidyl-1D-myo-inositol 4-phosphate (1-18:0, 2-16:1) => H+ + ADP + 1-phosphatidyl-1D-myo-inositol 4,5-bisphosphate (1-18:0, 2-16:1) in the cell envelope. PI 4-P 5-kinase (1-18:0, 2-16:1), cell envelope (EC 2.7.1.68), encoded by YDR208W. PMID 22345606.
- ATP + 1-phosphatidyl-1D-myo-inositol 4-phosphate (1-18:1, 2-16:1) => H+ + ADP + 1-phosphatidyl-1D-myo-inositol 4,5-bisphosphate (1-18:1, 2-16:1) in the cell envelope. PI 4-P 5-kinase (1-18:1, 2-16:1), cell envelope (EC 2.7.1.68), encoded by YDR208W. PMID 22345606.
- ATP + 1-phosphatidyl-1D-myo-inositol 4-phosphate (1-16:0, 2-18:1) => H+ + ADP + 1-phosphatidyl-1D-myo-inositol 4,5-bisphosphate (1-16:0, 2-18:1) in the cell envelope. PI 4-P 5-kinase (1-16:0, 2-18:1), cell envelope (EC 2.7.1.68), encoded by YDR208W. PMID 22345606.
- ATP + 1-phosphatidyl-1D-myo-inositol 4-phosphate (1-16:1, 2-18:1) => H+ + ADP + 1-phosphatidyl-1D-myo-inositol 4,5-bisphosphate (1-16:1, 2-18:1) in the cell envelope. PI 4-P 5-kinase (1-16:1, 2-18:1), cell envelope (EC 2.7.1.68), encoded by YDR208W. PMID 22345606.
- ATP + 1-phosphatidyl-1D-myo-inositol 4-phosphate (1-18:0, 2-18:1) => H+ + ADP + 1-phosphatidyl-1D-myo-inositol 4,5-bisphosphate (1-18:0, 2-18:1) in the cell envelope. PI 4-P 5-kinase (1-18:0, 2-18:1), cell envelope (EC 2.7.1.68), encoded by YDR208W. PMID 22345606.
- ATP + 1-phosphatidyl-1D-myo-inositol 4-phosphate (1-18:1, 2-18:1) => H+ + ADP + 1-phosphatidyl-1D-myo-inositol 4,5-bisphosphate (1-18:1, 2-18:1) in the cell envelope. PI 4-P 5-kinase (1-18:1, 2-18:1), cell envelope (EC 2.7.1.68), encoded by YDR208W. PMID 22345606.
- phosphatidylcholine (1-16:0, 2-16:1) + H2O => choline + H+ + phosphatidate (1-16:0, 2-16:1) in the cell envelope. PC phospholipase D (1-16:0, 2-16:1), cell envelope (EC 3.1.4.4), encoded by YKR031C. PMID 22345606.
- H2O + phosphatidylcholine (1-16:1, 2-16:1) => choline + H+ + phosphatidate (1-16:1, 2-16:1) in the cell envelope. PC phospholipase D (1-16:1, 2-16:1), cell envelope (EC 3.1.4.4), encoded by YKR031C. PMID 22345606.
- H2O + phosphatidylcholine (1-18:0, 2-16:1) => choline + H+ + phosphatidate (1-18:0, 2-16:1) in the cell envelope. PC phospholipase D (1-18:0, 2-16:1), cell envelope (EC 3.1.4.4), encoded by YKR031C. PMID 22345606.
- H2O + phosphatidylcholine (1-18:1, 2-16:1) => choline + H+ + phosphatidate (1-18:1, 2-16:1) in the cell envelope. PC phospholipase D (1-18:1, 2-16:1), cell envelope (EC 3.1.4.4), encoded by YKR031C. PMID 22345606.
- H2O + phosphatidylcholine (1-16:0, 2-18:1) => choline + H+ + phosphatidate (1-16:0, 2-18:1) in the cell envelope. PC phospholipase D (1-16:0, 2-18:1), cell envelope (EC 3.1.4.4), encoded by YKR031C. PMID 22345606.
- H2O + phosphatidylcholine (1-16:1, 2-18:1) => choline + H+ + phosphatidate (1-16:1, 2-18:1) in the cell envelope. PC phospholipase D (1-16:1, 2-18:1), cell envelope (EC 3.1.4.4), encoded by YKR031C. PMID 22345606.
- H2O + phosphatidylcholine (1-18:0, 2-18:1) => choline + H+ + phosphatidate (1-18:0, 2-18:1) in the cell envelope. PC phospholipase D (1-18:0, 2-18:1), cell envelope (EC 3.1.4.4), encoded by YKR031C. PMID 22345606.
- H2O + phosphatidylcholine (1-18:1, 2-18:1) => choline + H+ + phosphatidate (1-18:1, 2-18:1) in the cell envelope. PC phospholipase D (1-18:1, 2-18:1), cell envelope (EC 3.1.4.4), encoded by YKR031C. PMID 22345606.

Genes: YDR208W, YKR031C